Path2Models BMID000000141549: Tetracycline biosynthesis
Organism: Aquifex aeolicus (strain VF5)
1 reaction and 4 genes.
The model assigns no subsystems; reactions are grouped by the KEGG pathway of their KEGG reaction, so a group may be only a fragment of its pathway. Arrows are two-way because the pipeline did not curate directions.

reaction | equation | compartment | EC | gene rule | PMID
Acetyl-CoA:carbon-dioxide ligase (ADP-forming) | H(+) + malonyl-CoA(5-) + ADP + phosphate ⇌ acetyl-CoA(4-) + ATP + bicarbonate | intracellular | 6.4.1.2 | aq_1206 or aq_1363 or aq_1664 or aq_445 | -